Bacteria_sp_5 (MetabioinfomicsLab/Sanguineti_2025_code): seed.pwy51
Organism: an organism or community that the file does not name
3 reactions and 2 genes.

1. L-Leucine:2-oxoglutarate aminotransferase, EC 2.6.1.42
   2-Oxoglutarate + L-Leucine <=> L-Glutamate + 4MOP  (cytosol)
   Genes: mca_mca_bin_89263_contig_157970_4372_3464 or mca_mca_bin_89263_contig_83227_1441_2319
   KEGG R01090; MetaNetX MNXR96229

2. L-Valine:2-oxoglutarate aminotransferase, EC 2.6.1.42
   2-Oxoglutarate + L-Valine <=> L-Glutamate + 3-Methyl-2-oxobutanoate  (cytosol)
   Genes: mca_mca_bin_89263_contig_157970_4372_3464 or mca_mca_bin_89263_contig_83227_1441_2319
   KEGG R01214; MetaNetX MNXR96230

3. L-Isoleucine:2-oxoglutarate aminotransferase, EC 2.6.1.42
   2-Oxoglutarate + L-Isoleucine <=> L-Glutamate + 3MOP  (cytosol)
   Genes: mca_mca_bin_89263_contig_157970_4372_3464 or mca_mca_bin_89263_contig_83227_1441_2319
   KEGG R02199; MetaNetX MNXR96228

Genes: mca_mca_bin_89263_contig_157970_4372_3464, mca_mca_bin_89263_contig_83227_1441_2319